Organism: Rattus norvegicus
Category: Metabolic

Summary:
A triglyceride (TG, triacylglycerol, TAG, or triacylglyceride) is an ester derived from glycerol and three fatty acids. Triglycerides are the main constituents of body fat in humans and other animals, as well as vegetable fat. They are also present in the blood to enable the bidirectional transference of adipose fat and blood glucose from the liver, and are a major component of human skin oils (Wikipedia). De novo biosynthesis of triglycerides is also known as the phosphatidic acid pathway, and it is mainly associated with the liver and adipose tissue. All membrane-localized enzymes are coloured dark green in the image. First, dihydroxyacetone phosphate (or glycerone phosphate) from glycolysis is used by the cytosolic enzyme glycerol-3-phosphate dehydrogenase [NAD(+)] to synthesize sn-glycerol 3-phosphate. Second, the mitochondrial outer membrane enzyme glycerol-3-phosphate acyltransferase esterifies an acyl-group to the sn-1 position of sn-glycerol 3-phosphate to form 1-acyl-sn-glycerol 3-phosphate (lysophosphatidic acid or LPA). The next three steps are localized to the endoplasmic reticulum membrane. The enzyme 1-acyl-sn-glycerol-3-phosphate acyltransferase converts LPA into phosphatidic acid (1,2-diacyl-sn-glycerol 3-phosphate) by esterifying an acyl-group to the sn-2 position of the glycerol backbone. Next, magnesium-dependent phosphatidate phosphatase catalyzes the conversion of phosphatidic acid into diacylglycerol. Last, the enzyme diacylglycerol O-acyltransferase synthesizes triacylglycerol from diacylglycerol and a fatty acyl-CoA.

Reactions:
1. NADH + Dihydroxyacetone phosphate + Hydrogen Ion => NAD + Glycerol 3-phosphate; enzyme: Glycerol-3-phosphate dehydrogenase [NAD(+)], cytoplasmic (Gpd1l)
2. Tetradecanoyl-CoA + Glycerol 3-phosphate => Coenzyme A + LPA(14:0/0:0); enzyme: Glycerol-3-phosphate acyltransferase 2, mitochondrial (Gpat2)
3. Transport: LPA(14:0/0:0) [Mitochondrial Outer Membrane] => LPA(14:0/0:0) [Endoplasmic Reticulum Membrane]
4. alpha-Linolenoyl-CoA + LPA(14:0/0:0) => Coenzyme A + PA(14:0/18:3(9Z,12Z,15Z)); enzyme: 1-acylglycerol-3-phosphate O-acyltransferase 1
5. Water + PA(14:0/18:3(9Z,12Z,15Z)) => DG(14:0/18:3(9Z,12Z,15Z)/0:0) + Phosphate; enzyme: Lipin 2
6. DG(14:0/18:3(9Z,12Z,15Z)/0:0) + Tetracosanoyl-CoA => Coenzyme A + TG(14:0/18:3(9Z,12Z,15Z)/24:0); enzyme: Diacylglycerol O-acyltransferase (Dgat1)

Linked pathways:
Glycolysis via Dihydroxyacetone phosphate

Proteins:
Glycerol-3-phosphate dehydrogenase [NAD(+)] (Gpd1l, D3ZAP9); Glycerol-3-phosphate acyltransferase 2, mitochondrial (Gpat2, D3ZI76); 1-acylglycerol-3-phosphate O-acyltransferase 1; Lipin 2; Diacylglycerol O-acyltransferase 1 (Dgat1, Q9ERM3)

Metabolites:
Coenzyme A; DG(14:0/18:3(9Z,12Z,15Z)/0:0); Dihydroxyacetone phosphate; Glycerol 3-phosphate; Hydrogen Ion; LPA(14:0/0:0); NAD; NADH; PA(14:0/18:3(9Z,12Z,15Z)); Phosphate; TG(14:0/18:3(9Z,12Z,15Z)/24:0); Tetracosanoyl-CoA; Tetradecanoyl-CoA; Water; alpha-Linolenoyl-CoA

Pathway: De Novo Triacylglycerol Biosynthesis TG(14:0/18:3(9Z,12Z,15Z)/24:0) (SMP0088177, PW089196)